One subsystem of Co-Culture Model (esig626/Metabolic_Networks), a genome-scale metabolic model of an organism or community that the file does not name: 16 reactions.
The model file names no subsystems; reactions are grouped by the subsystem or pathway that their identifiers have in BiGG, VMH, KEGG or MetaCyc, so a group may be only a fragment of its pathway.

1. Deoxyribose-phosphate aldolase, EC 4.1.2.4
   2-Deoxy-D-ribose 5-phosphate ⇌ Acetaldehyde + Glyceraldehyde 3-phosphate  (cytoplasm)

2. Aldehyde dehydrogenase (acetaldehyde, NADP), EC 1.2.1.-, 1.2.1.4, 1.2.1.5
   Acetaldehyde + H2O + NADP+ ⇌ Acetate + 2 H+ + NADPH  (cytoplasm)

3. N-acetylglucosamine-6-phosphate deacetylase, EC 3.5.1.25
   N-Acetyl-D-glucosamine 6-phosphate + H2O ⇌ Acetate + D-Glucosamine 6-phosphate  (cytoplasm)

4. Aldehyde dehydrogenase (acetaldehyde, NAD), EC 1.2.1.3, 1.2.1.5
   Acetaldehyde + H2O + NAD+ ⇌ Acetate + 2 H+ + NADH  (cytoplasm)

5. Glucosamine-6-phosphate deaminase, EC 3.5.99.6
   D-Glucosamine 6-phosphate + H2O ⇌ D-Fructose 6-phosphate + Ammonium  (cytoplasm)

6. Hexokinase (D-fructose:ATP), EC 2.7.1.1, 2.7.1.4
   ATP C10H12N5O13P3 + D-Fructose ⇌ ADP C10H12N5O10P2 + D-Fructose 6-phosphate + H+  (cytoplasm)

7. Hydroxypyruvate reductase (NADPH), EC 1.1.1, 1.1.1.79, 1.1.1.81
   H+ + Hydroxypyruvate + NADPH ⇌ glyc_R + NADP+  (cytoplasm)

8. Propane-1,2-diol:NADP+ 1-oxidoreductase, EC 1.1.1
   H+ + D-Lactaldehyde + NADPH ⇌ 12ppd_R + NADP+  (cytoplasm)

9. Xylulokinase, EC 2.7.1.17
   ATP C10H12N5O13P3 + D-Xylulose ⇌ ADP C10H12N5O10P2 + H+ + D-Xylulose 5-phosphate  (cytoplasm)

10. Acetate-CoA ligase (ADP-forming), EC 6.2.1.13
   ATP C10H12N5O13P3 + CoA + Propionate (n-C3:0) ⇌ ADP C10H12N5O10P2 + Phosphate + Propanoyl-CoA  (cytoplasm)

11. Phosphoglucomutase, EC 5.4.2.2, 5.4.2.5, 5.4.2.8
   D-Glucose 1-phosphate ⇌ D-Glucose 6-phosphate  (cytoplasm)

12. Phosphopentomutase, EC 5.4.2, 5.4.2.2, 5.4.2.7
   Alpha-D-Ribose 1-phosphate ⇌ Alpha-D-Ribose 5-phosphate  (cytoplasm)

13. UDPglucose 4-epimerase, EC 5.1.3.2
   UDPglucose ⇌ UDPgalactose  (cytoplasm)

14. N-acetyl-D-mannosamine kinase, EC 2.7.1.60
   N-Acetyl-D-mannosamine + ATP C10H12N5O13P3 ⇌ N-Acetyl-D-mannosamine 6-phosphate + ADP C10H12N5O10P2 + H+  (cytoplasm)

15. Glycerol kinase, EC 2.7.1.30
   ATP C10H12N5O13P3 + Glycerol ⇌ ADP C10H12N5O10P2 + Glycerol 3-phosphate + H+  (cytoplasm)

16. Lactaldehyde dehydrogenase, EC 1.2.1.22
   H2O + L-Lactaldehyde + NAD+ ⇌ 2 H+ + L-Lactate + NADH  (cytoplasm)

Subsystem: Alternate Carbon Metabolism